Pathway: Monobactam biosynthesis - Rhizobium sp. AB2/73
KEGG pathway rhib00261
Organism: Rhizobium sp. AB2/73 (Prokaryotes > Bacteria > Alphaproteobacteria > Rhizobium)
Derived from the reference map by orthology, which does not show that the pathway is active here.
Class: Metabolism > Biosynthesis of other secondary metabolites

Reactions
  L-Aspartate => 4-Phospho-L-aspartate. ATP + L-Aspartate <=> ADP + 4-Phospho-L-aspartate (R00480, EC 2.7.2.4). Catalysed by aspartate kinase: I8E17_14145.
  Sulfate => Adenylyl sulfate. ATP + Sulfate <=> Diphosphate + Adenylyl sulfate (R00529, EC 2.7.7.4). Catalysed by sulfate adenylyltransferase subunit 1: cysN (I8E17_02930); sulfate adenylyltransferase subunit 2: cysD (I8E17_02935).
  Pyruvate + L-Aspartate 4-semialdehyde => (2S,4S)-4-Hydroxy-2,3,4,5-tetrahydrodipicolinate. L-Aspartate 4-semialdehyde + Pyruvate <=> (2S,4S)-4-Hydroxy-2,3,4,5-tetrahydrodipicolinate + H2O (R10147, EC 4.3.3.7). Catalysed by 4-hydroxy-tetrahydrodipicolinate synthase: I8E17_02640, I8E17_03870, dapA (I8E17_05790), I8E17_22225, I8E17_22310, I8E17_22655, I8E17_32040.
  (2S,4S)-4-Hydroxy-2,3,4,5-tetrahydrodipicolinate => 2,3,4,5-Tetrahydrodipicolinate. 2,3,4,5-Tetrahydrodipicolinate + NAD+ + H2O <=> (2S,4S)-4-Hydroxy-2,3,4,5-tetrahydrodipicolinate + NADH + H+ (R04198, EC 1.17.1.8). Catalysed by 4-hydroxy-tetrahydrodipicolinate reductase: I8E17_18110.
  (2S,4S)-4-Hydroxy-2,3,4,5-tetrahydrodipicolinate => 2,3,4,5-Tetrahydrodipicolinate. 2,3,4,5-Tetrahydrodipicolinate + NADP+ + H2O <=> (2S,4S)-4-Hydroxy-2,3,4,5-tetrahydrodipicolinate + NADPH + H+ (R04199, EC 1.17.1.8). Catalysed by 4-hydroxy-tetrahydrodipicolinate reductase: I8E17_18110.

Other genes on the map
  I8E17_16835: aspartate-semialdehyde dehydrogenase [K00133; EC 1.2.1.11]
